W291_S157.asm1 (Gibbons-Lab/2023_cdiff_venturelli): Transport
Organism: an organism or community that the file does not name
132 reactions and 170 genes.
The model file names no subsystems; reactions are grouped by the subsystem or pathway that their identifiers have in BiGG, VMH, KEGG or MetaCyc, so a group may be only a fragment of its pathway.

1. 2  hydroxymethyl phenol transport inout via proton symport
   2 Hydroxymethyl phenol [extracellular space] + H+ [extracellular space] <=> 2 Hydroxymethyl phenol [cytosol] + H+ [cytosol]

2. 2 Phosphoglycolate transport inout via proton symport
   2-Phosphoglycolate [extracellular space] + H+ [extracellular space] <=> 2-Phosphoglycolate [cytosol] + H+ [cytosol]

3. N-Acetyl-D-glucosamine transport via PEP:Pyr PTS
   N-Acetyl-D-glucosamine [extracellular space] + Phosphoenolpyruvate [cytosol] => N-Acetyl-D-glucosamine 6-phosphate [cytosol] + Pyruvate [cytosol]
   Genes: W291_S157_k141_142_72

4. Dipeptide transport via ABC system ala-gln
   Ala-Gln [extracellular space] + ATP [cytosol] + H2O [cytosol] => ADP [cytosol] + Ala-Gln [cytosol] + H+ [cytosol] + Phosphate [cytosol]
   Genes: W291_S157_k141_114_191

5. Dipeptide transport via ABC system ala-gly
   L-alanylglycine [extracellular space] + ATP [cytosol] + H2O [cytosol] => ADP [cytosol] + L-alanylglycine [cytosol] + H+ [cytosol] + Phosphate [cytosol]
   Genes: W291_S157_k141_114_191

6. Dipeptide transport via ABC system ala-his
   Ala-His [extracellular space] + ATP [cytosol] + H2O [cytosol] => ADP [cytosol] + Ala-His [cytosol] + H+ [cytosol] + Phosphate [cytosol]
   Genes: W291_S157_k141_114_191

7. Dipeptide transport via ABC system ala-leu
   Ala-Leu [extracellular space] + ATP [cytosol] + H2O [cytosol] => ADP [cytosol] + Ala-Leu [cytosol] + H+ [cytosol] + Phosphate [cytosol]
   Genes: W291_S157_k141_114_191

8. Dipeptide transport via ABC system ala-thr
   Ala-L-Thr-L [extracellular space] + ATP [cytosol] + H2O [cytosol] => ADP [cytosol] + Ala-L-Thr-L [cytosol] + H+ [cytosol] + Phosphate [cytosol]
   Genes: W291_S157_k141_114_191

9. L-alanine transport via ABC system
   L-Alanine [extracellular space] + ATP [cytosol] + H2O [cytosol] => ADP [cytosol] + L-Alanine [cytosol] + H+ [cytosol] + Phosphate [cytosol]
   Genes: W291_S157_k141_114_97 or W291_S157_k141_89_46 or W291_S157_k141_89_47 or W291_S157_k141_93_64 or W291_S157_k141_93_65

10. Arbutin transport via PEPPyr PTS
   Arbutin [extracellular space] + Phosphoenolpyruvate [cytosol] => Arbutin 6-phosphate [cytosol] + Pyruvate [cytosol]
   Genes: W291_S157_k141_116_32 or W291_S157_k141_142_72

11. L-arabinose transport via ABC system, EC 3.6.3.17
   L-Arabinose [extracellular space] + ATP [cytosol] + H2O [cytosol] => ADP [cytosol] + L-Arabinose [cytosol] + H+ [cytosol] + Phosphate [cytosol]
   Genes: W291_S157_k141_79_32

12. L-arabinose transport via proton symport
   L-Arabinose [extracellular space] + H+ [extracellular space] => L-Arabinose [cytosol] + H+ [cytosol]
   Genes: W291_S157_k141_79_33

13. L-ascorbate transport via PEP:Pyr PTS
   L-Ascorbate [extracellular space] + Phosphoenolpyruvate [cytosol] => L-ascorbate-6-phosphate [cytosol] + Pyruvate [cytosol]
   Genes: W291_S157_k141_79_36

14. L-aspartate transport via ABC system, EC 3.6.3.21
   L-Aspartate [extracellular space] + ATP [cytosol] + H2O [cytosol] => ADP [cytosol] + L-Aspartate [cytosol] + H+ [cytosol] + Phosphate [cytosol]
   Genes: W291_S157_k141_114_97 or W291_S157_k141_89_46 or W291_S157_k141_89_47 or W291_S157_k141_93_64 or W291_S157_k141_93_65 or W291_S157_k141_93_66

15. L aspartate reversible transport via proton symport
   L-Aspartate [extracellular space] + H+ [extracellular space] => L-Aspartate [cytosol] + H+ [cytosol]
   Genes: W291_S157_k141_114_96

16. Choline transport via ABC system
   ATP [cytosol] + Choline [extracellular space] + H2O [cytosol] => ADP [cytosol] + Choline [cytosol] + H+ [cytosol] + Phosphate [cytosol]
   Genes: W291_S157_k141_84_192 or W291_S157_k141_93_177 or W291_S157_k141_94_4 or (W291_S157_k141_115_39 and W291_S157_k141_97_23 and W291_S157_k141_97_24)

17. Choline sulfate transport in via ABC system
   ATP [cytosol] + Choline sulfate [extracellular space] + H2O [cytosol] => ADP [cytosol] + Choline sulfate [cytosol] + H+ [cytosol] + Phosphate [cytosol]
   Genes: W291_S157_k141_93_177 or W291_S157_k141_94_4

18. L-carnitine transport via ABC system
   ATP [cytosol] + L-Carnitine [extracellular space] + H2O [cytosol] => ADP [cytosol] + L-Carnitine [cytosol] + H+ [cytosol] + Phosphate [cytosol]
   Genes: W291_S157_k141_93_177 or W291_S157_k141_94_4

19. Cytosine transport in via proton symport
   Cytosine [extracellular space] + H+ [extracellular space] => Cytosine [cytosol] + H+ [cytosol]
   Genes: W291_S157_k141_116_49 or W291_S157_k141_120_3

20. L-cysteine transport via ABC system, EC 3.6.3.21
   ATP [cytosol] + L-Cysteine [extracellular space] + H2O [cytosol] => ADP [cytosol] + L-Cysteine [cytosol] + H+ [cytosol] + Phosphate [cytosol]
   Genes: W291_S157_k141_114_97 or W291_S157_k141_89_46 or W291_S157_k141_89_47 or W291_S157_k141_93_64 or W291_S157_k141_93_65 or (W291_S157_k141_114_99 and W291_S157_k141_93_153)

21. Major Facilitator(MFS) TCDB:2.A.1.14.6
   Chloride [extracellular space] <=> Chloride [cytosol]

22. Copper transport via ABC system, EC 3.6.3.4
   ATP [cytosol] + Copper [extracellular space] + H2O [cytosol] => ADP [cytosol] + Copper [cytosol] + H+ [cytosol] + Phosphate [cytosol]
   Genes: W291_S157_k141_114_33

23. Dodecanoate transport via proton symport
   Dodecanoate (n-C12:0) [periplasm] + H+ [periplasm] => Dodecanoate (n-C12:0) [cytosol] + H+ [cytosol]

24. Dipeptide transport via ABC system  ala asp
   Ala L asp L [extracellular space] + ATP [cytosol] + H2O [cytosol] => ADP [cytosol] + Ala L asp L [cytosol] + H+ [cytosol] + Phosphate [cytosol]
   Genes: W291_S157_k141_114_191 or (W291_S157_k141_79_158 and W291_S157_k141_79_160)

25. Dipeptide transport via ABC system  gly glu
   ATP [cytosol] + Gly glu L [extracellular space] + H2O [cytosol] => ADP [cytosol] + Gly glu L [cytosol] + H+ [cytosol] + Phosphate [cytosol]
   Genes: W291_S157_k141_114_191 or (W291_S157_k141_79_158 and W291_S157_k141_79_160)

26. Dipeptide transport via ABC system  met ala
   ATP [cytosol] + H2O [cytosol] + Met L ala L C8H16N2O3S [extracellular space] => ADP [cytosol] + H+ [cytosol] + Met L ala L C8H16N2O3S [cytosol] + Phosphate [cytosol]
   Genes: W291_S157_k141_114_191 or (W291_S157_k141_79_158 and W291_S157_k141_79_160)

27. Dipeptide transport via ABC system  gly asp
   ATP [cytosol] + Gly asp L [extracellular space] + H2O [cytosol] => ADP [cytosol] + Gly asp L [cytosol] + H+ [cytosol] + Phosphate [cytosol]
   Genes: W291_S157_k141_114_191 or (W291_S157_k141_79_158 and W291_S157_k141_79_160)

28. Dipeptide transport via ABC system  gly pro L
   ATP [cytosol] + Gly pro L C7H12N2O3 [extracellular space] + H2O [cytosol] => ADP [cytosol] + Gly pro L C7H12N2O3 [cytosol] + H+ [cytosol] + Phosphate [cytosol]
   Genes: W291_S157_k141_114_191 or (W291_S157_k141_79_158 and W291_S157_k141_79_160)

29. Dipeptide transport via ABC system  cgly
   ATP [cytosol] + Cys Gly [extracellular space] + H2O [cytosol] => ADP [cytosol] + Cys Gly [cytosol] + H+ [cytosol] + Phosphate [cytosol]
   Genes: W291_S157_k141_114_191 or (W291_S157_k141_79_158 and W291_S157_k141_79_160)

30. Dipeptide transport via ABC system  ala glu
   Ala L glu L [extracellular space] + ATP [cytosol] + H2O [cytosol] => ADP [cytosol] + Ala L glu L [cytosol] + H+ [cytosol] + Phosphate [cytosol]
   Genes: W291_S157_k141_114_191 or (W291_S157_k141_79_158 and W291_S157_k141_79_160)

31. Dipeptide transport via ABC system  gly asn
   ATP [cytosol] + Gly asn L [extracellular space] + H2O [cytosol] => ADP [cytosol] + Gly asn L [cytosol] + H+ [cytosol] + Phosphate [cytosol]
   Genes: W291_S157_k141_114_191 or (W291_S157_k141_79_158 and W291_S157_k141_79_160)

32. Deoxyribose transport in via proton symporter
   Deoxyribose [extracellular space] + H+ [extracellular space] => Deoxyribose [cytosol] + H+ [cytosol]

33. 5-Deoxy-D-ribose transport by diffusion
   5'-deoxyribose [cytosol] => 5'-deoxyribose [extracellular space]

34. S-methyl-5-thio-D-ribose 1-phosphate transport via diffusion
   5-Methylthio-5-deoxy-D-ribulose 1-phosphate [cytosol] => 5-Methylthio-5-deoxy-D-ribulose 1-phosphate [extracellular space]

35. 1-deoxy-d-xyluose transport
   1-deoxy-D-xylulose [extracellular space] <=> 1-deoxy-D-xylulose [periplasm]

36. Iron (II) transport via ABC system
   ATP [cytosol] + Fe2+ [extracellular space] + H2O [cytosol] => ADP [cytosol] + Fe2+ [cytosol] + H+ [cytosol] + Phosphate [cytosol]
   Genes: W291_S157_k141_108_82 or W291_S157_k141_108_83 or W291_S157_k141_108_84 or W291_S157_k141_108_85 or W291_S157_k141_142_188

37. Iron (III) transport via ABC system, EC 3.6.3.30
   ATP [cytosol] + Iron (Fe3+) [extracellular space] + H2O [cytosol] => ADP [cytosol] + Iron (Fe3+) [cytosol] + H+ [cytosol] + Phosphate [cytosol]
   Genes: W291_S157_k141_142_187 or (W291_S157_k141_77_115 and W291_S157_k141_77_118)

38. D-fructose transport via PEP:Pyr PTS
   D-Fructose [extracellular space] + Phosphoenolpyruvate [cytosol] => D-Fructose 1-phosphate [cytosol] + Pyruvate [cytosol]
   Genes: W291_S157_k141_142_53 or W291_S157_k141_142_55 or (W291_S157_k141_84_182 and W291_S157_k141_84_183) or (W291_S157_k141_98_40 and W291_S157_k141_98_41) or (W291_S157_k141_84_100 and W291_S157_k141_84_98 and W291_S157_k141_84_99) or (W291_S157_k141_115_102 and W291_S157_k141_115_103 and W291_S157_k141_115_104 and W291_S157_k141_115_105) or (W291_S157_k141_139_152 and W291_S157_k141_139_153 and W291_S157_k141_139_154 and W291_S157_k141_139_156) or (W291_S157_k141_84_184 and W291_S157_k141_84_185 and W291_S157_k141_84_186 and W291_S157_k141_84_187) or (W291_S157_k141_94_114 and W291_S157_k141_94_115 and W291_S157_k141_94_116 and W291_S157_k141_94_117)

39. Fumarate reversible transport via symport
   Fumarate [extracellular space] + H+ [extracellular space] => Fumarate [cytosol] + H+ [cytosol]
   Genes: W291_S157_k141_114_96

40. Galactomannan transport via ABC system
   ATP [cytosol] + Galactomannan(n=4 repeat units mannose, alpha-1,4 man) [extracellular space] + H2O [cytosol] => ADP [cytosol] + Galactomannan(n=4 repeat units mannose, alpha-1,4 man) [cytosol] + H+ [cytosol] + Phosphate [cytosol]
   Genes: W291_S157_k141_79_156 and W291_S157_k141_79_157

41. Galactomannan transport via ABC system
   ATP [cytosol] + Galactomannan(n=6 repeat units mannose, alpha-1,4 man) [extracellular space] + H2O [cytosol] => ADP [cytosol] + Galactomannan(n=6 repeat units mannose, alpha-1,4 man) [cytosol] + H+ [cytosol] + Phosphate [cytosol]
   Genes: W291_S157_k141_79_156 and W291_S157_k141_79_157

42. Galactitol transport via PEP:Pyr PTS
   Galactitol [extracellular space] + Phosphoenolpyruvate [cytosol] => Galactitol 1-phosphate [cytosol] + Pyruvate [cytosol]
   Genes: (W291_S157_k141_114_208 and W291_S157_k141_114_210 and W291_S157_k141_139_147) or (W291_S157_k141_130_24 and W291_S157_k141_130_25 and W291_S157_k141_130_26) or (W291_S157_k141_85_11 and W291_S157_k141_85_12 and W291_S157_k141_85_13)

43. D-glucosamine transport via PEP:Pyr PTS
   D-Glucosamine [extracellular space] + Phosphoenolpyruvate [cytosol] => D-Glucosamine 6-phosphate [cytosol] + Pyruvate [cytosol]
   Genes: W291_S157_k141_142_91 or W291_S157_k141_93_1 or W291_S157_k141_94_91

44. Glucomannan transport via ABC system
   ATP [cytosol] + Glucomannan (n=4 repeat units, glc beta-1,4 man) [extracellular space] + H2O [cytosol] => ADP [cytosol] + Glucomannan (n=4 repeat units, glc beta-1,4 man) [cytosol] + H+ [cytosol] + Phosphate [cytosol]
   Genes: W291_S157_k141_79_156 and W291_S157_k141_79_157

45. Glucomannan transport via ABC system
   ATP [cytosol] + Glucomannan (n=6 repeat units, glc beta-1,4 man) [extracellular space] + H2O [cytosol] => ADP [cytosol] + Glucomannan (n=6 repeat units, glc beta-1,4 man) [cytosol] + H+ [cytosol] + Phosphate [cytosol]
   Genes: W291_S157_k141_79_156 and W291_S157_k141_79_157

46. D-gluconate transport via proton symport, reversible
   D-Gluconate [extracellular space] + H+ [extracellular space] => D-Gluconate [cytosol] + H+ [cytosol]
   Genes: W291_S157_k141_142_312 or W291_S157_k141_89_89

47. D-glucose transport via ABC system, EC 3.6.3.17
   ATP [cytosol] + D-Glucose [extracellular space] + H2O [cytosol] => ADP [cytosol] + D-Glucose [cytosol] + H+ [cytosol] + Phosphate [cytosol]
   Genes: W291_S157_k141_79_32

48. D-glucose transport via PEP:Pyr PTS
   D-Glucose [extracellular space] + Phosphoenolpyruvate [cytosol] => D-Glucose 6-phosphate [cytosol] + Pyruvate [cytosol]
   Genes: W291_S157_k141_142_168 or W291_S157_k141_142_60 or W291_S157_k141_142_62 or W291_S157_k141_142_91 or W291_S157_k141_94_40 or (W291_S157_k141_142_156 and W291_S157_k141_142_159)

49. L-glutamine transport via ABC system, EC 3.6.3.21
   ATP [cytosol] + L-Glutamine [extracellular space] + H2O [cytosol] => ADP [cytosol] + L-Glutamine [cytosol] + H+ [cytosol] + Phosphate [cytosol]
   Genes: W291_S157_k141_114_97 or W291_S157_k141_114_99 or W291_S157_k141_115_191 or W291_S157_k141_89_46 or W291_S157_k141_89_47 or W291_S157_k141_93_177 or W291_S157_k141_93_64 or W291_S157_k141_93_65

50. L-glutamate transport via ABC system, EC 3.6.3.21
   ATP [cytosol] + L-Glutamate [extracellular space] + H2O [cytosol] => ADP [cytosol] + L-Glutamate [cytosol] + H+ [cytosol] + Phosphate [cytosol]
   Genes: W291_S157_k141_114_97 or W291_S157_k141_89_46 or W291_S157_k141_89_47 or W291_S157_k141_93_177 or W291_S157_k141_93_64 or W291_S157_k141_93_65 or W291_S157_k141_93_66

51. L glutamate transport via proton symport  reversible
   L-Glutamate [extracellular space] + H+ [extracellular space] => L-Glutamate [cytosol] + H+ [cytosol]
   Genes: W291_S157_k141_114_96

52. Na+/glutamate symport
   L-Glutamate [extracellular space] + Sodium [extracellular space] => L-Glutamate [cytosol] + Sodium [cytosol]
   Genes: W291_S157_k141_114_96 or W291_S157_k141_79_25 or W291_S157_k141_89_78

53. Glycine betaine transport via ABC system
   ATP [cytosol] + Glycine betaine [extracellular space] + H2O [cytosol] => ADP [cytosol] + Glycine betaine [cytosol] + H+ [cytosol] + Phosphate [cytosol]
   Genes: W291_S157_k141_7_4 or W291_S157_k141_84_192 or W291_S157_k141_93_177 or (W291_S157_k141_115_39 and W291_S157_k141_97_23 and W291_S157_k141_97_24)

54. Gly-Cys ABC transporters
   ATP [cytosol] + Gly-Cys [extracellular space] + H2O [cytosol] => ADP [cytosol] + Gly-Cys [cytosol] + Phosphate [cytosol]
   Genes: W291_S157_k141_114_191

55. Dipeptide transport via ABC system gly-gln
   ATP [cytosol] + Gly-Gln [extracellular space] + H2O [cytosol] => ADP [cytosol] + Gly-Gln [cytosol] + H+ [cytosol] + Phosphate [cytosol]
   Genes: W291_S157_k141_114_191

56. Tripeptide transport
   ATP [cytosol] + Glycine-glycine-glutamine tripeptide [extracellular space] + H2O [cytosol] => ADP [cytosol] + Glycine-glycine-glutamine tripeptide [cytosol] + H+ [cytosol] + Phosphate [cytosol]
   Genes: W291_S157_k141_114_191

57. Gly-Leu ABC transporters
   ATP [cytosol] + Gly-Leu [extracellular space] + H2O [cytosol] => ADP [cytosol] + Gly-Leu [cytosol] + Phosphate [cytosol]
   Genes: W291_S157_k141_114_191

58. Dipeptide transport via ABC system gly-met
   ATP [cytosol] + Gly-Met [extracellular space] + H2O [cytosol] => ADP [cytosol] + Gly-Met [cytosol] + H+ [cytosol] + Phosphate [cytosol]
   Genes: W291_S157_k141_114_191

59. Gly-Phe ABC transporters
   ATP [cytosol] + Gly-Phe [extracellular space] + H2O [cytosol] => ADP [cytosol] + Gly-Phe [cytosol] + Phosphate [cytosol]
   Genes: W291_S157_k141_114_191

60. Gly-Try ABC transporters
   ATP [cytosol] + Gly-Tyr [extracellular space] + H2O [cytosol] => ADP [cytosol] + Gly-Tyr [cytosol] + Phosphate [cytosol]
   Genes: W291_S157_k141_114_191

61. Glycine transport via ABC system
   ATP [cytosol] + Glycine [periplasm] + H2O [cytosol] => ADP [cytosol] + Glycine [cytosol] + H+ [cytosol] + Phosphate [cytosol]
   Genes: W291_S157_k141_93_153

62. Glutathione transport
   ATP [cytosol] + Reduced glutathione [extracellular space] + H2O [cytosol] => ADP [cytosol] + Reduced glutathione [cytosol] + H+ [cytosol] + Phosphate [cytosol]
   Genes: W291_S157_k141_126_99 or W291_S157_k141_93_153 or (W291_S157_k141_126_99 and W291_S157_k141_79_159)

63. H2s transport (diffusion)
   Hydrogen sulfide [cytosol] <=> Hydrogen sulfide [extracellular space]
   Genes: none (spontaneous)

64. Hydrogen transport
   Hydrogen [cytosol] <=> Hydrogen [extracellular space]

65. Hexadecanoate transport via proton symport
   H+ [periplasm] + Hexadecanoate (n-C16:0) [periplasm] => H+ [cytosol] + Hexadecanoate (n-C16:0) [cytosol]

66. L-histidine transport via ABC system, EC 3.6.3.21
   ATP [cytosol] + H2O [cytosol] + L-Histidine [extracellular space] => ADP [cytosol] + H+ [cytosol] + L-Histidine [cytosol] + Phosphate [cytosol]
   Genes: W291_S157_k141_114_97 or W291_S157_k141_89_46 or W291_S157_k141_89_47 or W291_S157_k141_93_64 or W291_S157_k141_93_65

67. Hydroquinone transport inout via proton symport
   H+ [extracellular space] + Hydroquinone [extracellular space] <=> H+ [cytosol] + Hydroquinone [cytosol]

68. L-isoleucine transport via ABC system
   ATP [cytosol] + H2O [cytosol] + L-Isoleucine [extracellular space] => ADP [cytosol] + H+ [cytosol] + L-Isoleucine [cytosol] + Phosphate [cytosol]
   Genes: W291_S157_k141_114_97 or W291_S157_k141_89_46 or W291_S157_k141_89_47 or W291_S157_k141_93_64 or W291_S157_k141_93_65

69. L isoleucine reversible transport via proton symport
   H+ [extracellular space] + L-Isoleucine [extracellular space] => H+ [cytosol] + L-Isoleucine [cytosol]
   Genes: W291_S157_k141_90_30

70. Potassium ABC transporter, EC 3.6.3.10, 3.6.3.12
   ATP [cytosol] + H2O [cytosol] + Potassium [extracellular space] => ADP [cytosol] + H+ [cytosol] + Potassium [cytosol] + Phosphate [cytosol]
   Genes: W291_S157_k141_108_23 and W291_S157_k141_108_24 and W291_S157_k141_108_25

71. Potassium transport via uniport (facilitated diffusion)
   Potassium [extracellular space] <=> Potassium [cytosol]
   Genes: W291_S157_k141_114_65 or W291_S157_k141_93_120

72. Cysteate transport via ABC system
   L-Cysteate [extracellular space] + ATP [cytosol] + H2O [cytosol] => L-Cysteate [cytosol] + ADP [cytosol] + H+ [cytosol] + Phosphate [cytosol]
   Genes: W291_S157_k141_126_177

73. L-leucine transport via ABC system
   ATP [cytosol] + H2O [cytosol] + L-Leucine [extracellular space] => ADP [cytosol] + H+ [cytosol] + L-Leucine [cytosol] + Phosphate [cytosol]
   Genes: W291_S157_k141_114_97 or W291_S157_k141_89_46 or W291_S157_k141_89_47 or W291_S157_k141_93_64 or W291_S157_k141_93_65

74. L-leucine transport in via sodium symport
   L-Leucine [periplasm] + Sodium [periplasm] <=> L-Leucine [cytosol] + Sodium [cytosol]
   Genes: W291_S157_k141_90_31

75. L leucine reversible transport via proton symport
   H+ [extracellular space] + L-Leucine [extracellular space] => H+ [cytosol] + L-Leucine [cytosol]
   Genes: W291_S157_k141_90_30

76. Lipoate transport via proton symport
   H+ [extracellular space] + Lipoate [extracellular space] => H+ [cytosol] + Lipoate [cytosol]
   Genes: W291_S157_k141_108_89

77. Tripeptide transport
   ATP [cytosol] + H2O [cytosol] + Lysine-glutamine-glycine tripeptide [extracellular space] => ADP [cytosol] + H+ [cytosol] + Lysine-glutamine-glycine tripeptide [cytosol] + Phosphate [cytosol]
   Genes: W291_S157_k141_114_191

78. Maltohexaose transport via ABC system
   ATP [cytosol] + H2O [cytosol] + Maltohexaose [extracellular space] => ADP [cytosol] + H+ [cytosol] + Maltohexaose [cytosol] + Phosphate [cytosol]
   Genes: W291_S157_k141_130_160

79. Maltotriose transport via ABC system, EC 3.6.3
   ATP [cytosol] + H2O [cytosol] + Maltotriose [extracellular space] => ADP [cytosol] + H+ [cytosol] + Maltotriose [cytosol] + Phosphate [cytosol]
   Genes: W291_S157_k141_130_160

80. Maltose transport via ABC system, EC 3.6.3.19
   ATP [cytosol] + H2O [cytosol] + Maltose [extracellular space] => ADP [cytosol] + H+ [cytosol] + Maltose [cytosol] + Phosphate [cytosol]
   Genes: W291_S157_k141_130_160 or W291_S157_k141_79_32

81. Maltose transport via PEP:Pyr PTS
   Maltose [extracellular space] + Phosphoenolpyruvate [cytosol] => Maltose 6'-phosphate [cytosol] + Pyruvate [cytosol]
   Genes: W291_S157_k141_142_156 and W291_S157_k141_142_159

82. L malate reversible transport via proton symport
   H+ [extracellular space] + L-Malate [extracellular space] => H+ [cytosol] + L-Malate [cytosol]
   Genes: W291_S157_k141_114_96

83. D-mannose transport via PEP:Pyr PTS
   D-Mannose [extracellular space] + Phosphoenolpyruvate [cytosol] => D-Mannose 6-phosphate [cytosol] + Pyruvate [cytosol]
   Genes: W291_S157_k141_142_55 or (W291_S157_k141_84_182 and W291_S157_k141_84_183) or (W291_S157_k141_142_170 and W291_S157_k141_142_171 and W291_S157_k141_142_172) or (W291_S157_k141_79_50 and W291_S157_k141_79_51 and W291_S157_k141_79_52) or (W291_S157_k141_115_102 and W291_S157_k141_115_103 and W291_S157_k141_115_104 and W291_S157_k141_115_105) or (W291_S157_k141_139_152 and W291_S157_k141_139_153 and W291_S157_k141_139_154 and W291_S157_k141_139_156) or (W291_S157_k141_84_184 and W291_S157_k141_84_185 and W291_S157_k141_84_186 and W291_S157_k141_84_187) or (W291_S157_k141_94_114 and W291_S157_k141_94_115 and W291_S157_k141_94_116 and W291_S157_k141_94_117)

84. D-methionine transport via ABC system
   ATP [cytosol] + H2O [cytosol] + D-Methionine [extracellular space] => ADP [cytosol] + H+ [cytosol] + D-Methionine [cytosol] + Phosphate [cytosol]
   Genes: W291_S157_k141_93_177 or W291_S157_k141_94_100 or (W291_S157_k141_114_100 and W291_S157_k141_114_99) or (W291_S157_k141_108_88 and W291_S157_k141_126_184 and W291_S157_k141_126_185 and W291_S157_k141_126_186)

85. L methionine R oxide transport via ABC system
   ATP [cytosol] + H2O [cytosol] + L methionine R oxide [extracellular space] => ADP [cytosol] + H+ [cytosol] + L methionine R oxide [cytosol] + Phosphate [cytosol]
   Genes: W291_S157_k141_93_177 or (W291_S157_k141_114_100 and W291_S157_k141_114_99)

86. L methionine S oxide transport via ABC system
   ATP [cytosol] + H2O [cytosol] + L Methionine S oxide [extracellular space] => ADP [cytosol] + H+ [cytosol] + L Methionine S oxide [cytosol] + Phosphate [cytosol]
   Genes: W291_S157_k141_93_177 or (W291_S157_k141_114_100 and W291_S157_k141_114_99)

87. L-methionine transport via ABC system
   ATP [cytosol] + H2O [cytosol] + L-Methionine [extracellular space] => ADP [cytosol] + H+ [cytosol] + L-Methionine [cytosol] + Phosphate [cytosol]
   Genes: W291_S157_k141_114_97 or W291_S157_k141_89_46 or W291_S157_k141_89_47 or W291_S157_k141_93_177 or W291_S157_k141_93_64 or W291_S157_k141_93_65 or (W291_S157_k141_114_100 and W291_S157_k141_114_99)

88. Magnesium transport in/out via permease (no H+)
   Magnesium [cytosol] <=> Magnesium [extracellular space]
   Genes: W291_S157_k141_114_43 or W291_S157_k141_115_96 or W291_S157_k141_130_138 or W291_S157_k141_142_293 or W291_S157_k141_71_227 or W291_S157_k141_77_108 or W291_S157_k141_97_25

89. Mannitol transport via PEP:Pyr PTS
   D-Mannitol [extracellular space] + Phosphoenolpyruvate [cytosol] => D-Mannitol 1-phosphate [cytosol] + Pyruvate [cytosol]
   Genes: W291_S157_k141_130_32 or (W291_S157_k141_130_31 and W291_S157_k141_130_33)

90. Manganese transport via ABC system, EC 3.6.3.35
   ATP [cytosol] + H2O [cytosol] + Manganese [extracellular space] => ADP [cytosol] + H+ [cytosol] + Manganese [cytosol] + Phosphate [cytosol]
   Genes: W291_S157_k141_115_17

91. Molybdate transport via ABC system, EC 3.6.3.29
   ATP [cytosol] + H2O [cytosol] + Molybdate [extracellular space] => ADP [cytosol] + H+ [cytosol] + Molybdate [cytosol] + Phosphate [cytosol]
   Genes: (W291_S157_k141_18_4 and W291_S157_k141_18_6) or (W291_S157_k141_18_5 and W291_S157_k141_18_7) or (W291_S157_k141_130_10 and W291_S157_k141_130_11 and W291_S157_k141_130_12)

92. Methanesulfonate transport via ABC system
   ATP [cytosol] + H2O [cytosol] + Methanesulfonate [extracellular space] => ADP [cytosol] + H+ [cytosol] + Methanesulfonate [cytosol] + Phosphate [cytosol]
   Genes: W291_S157_k141_126_177

93. NADH: quinone oxidoreductas, NQR-type
   4 H+ [cytosol] + Sodium [cytosol] + NADH [cytosol] + Ubiquinone-8 [cytosol] => 3 H+ [periplasm] + Sodium [periplasm] + NAD+ [cytosol] + Ubiquinol-8 [cytosol]
   Genes: W291_S157_k141_139_94

94. Octadecanoate transport via proton symport
   H+ [periplasm] + Octadecanoate (n-C18:0) [periplasm] => H+ [cytosol] + Octadecanoate (n-C18:0) [cytosol]

95. Octadecenoate transport via proton symport
   H+ [periplasm] + Octadecenoate (n-C18:1) [periplasm] => H+ [cytosol] + Octadecenoate (n-C18:1) [cytosol]

96. OXAt_1
   Oxalate [extracellular space] <=> Oxalate [cytosol]

97. Phosphate transport via ABC system, EC 3.6.3.27
   ATP [cytosol] + H2O [cytosol] + Phosphate [extracellular space] => ADP [cytosol] + H+ [cytosol] + 2 Phosphate [cytosol]
   Genes: W291_S157_k141_115_86 or W291_S157_k141_115_87 or W291_S157_k141_115_88 or W291_S157_k141_115_94

98. Propanoyl phosphate transport (transport mechanism unknown - evidence from biolog data)
   Propanoyl phosphate [extracellular space] <=> Propanoyl phosphate [cytosol]

99. Tripeptide Opp3 transport
   ATP [cytosol] + H2O [cytosol] + Proline-histidine-glutamine tripeptide [extracellular space] => ADP [cytosol] + H+ [cytosol] + Phosphate [cytosol] + Proline-histidine-glutamine tripeptide [cytosol]
   Genes: W291_S157_k141_18_17 and W291_S157_k141_18_18

100. L-proline transport via ABC system
   ATP [cytosol] + H2O [cytosol] + L-Proline [extracellular space] => ADP [cytosol] + H+ [cytosol] + Phosphate [cytosol] + L-Proline [cytosol]
   Genes: W291_S157_k141_114_97 or W291_S157_k141_115_40 or W291_S157_k141_7_4 or W291_S157_k141_89_46 or W291_S157_k141_89_47 or W291_S157_k141_93_177 or W291_S157_k141_93_64 or W291_S157_k141_93_65

101. Putrescine transport via ABC system, EC 3.6.3.31
   ATP [cytosol] + H2O [cytosol] + Putrescine [extracellular space] => ADP [cytosol] + H+ [cytosol] + Phosphate [cytosol] + Putrescine [cytosol]
   Genes: W291_S157_k141_18_1 or W291_S157_k141_7_4 or W291_S157_k141_93_153 or (W291_S157_k141_97_70 and W291_S157_k141_97_71 and W291_S157_k141_97_72 and W291_S157_k141_97_73)

102. Riboflavin transport in via proton symport
   H+ [extracellular space] + Riboflavin C17H20N4O6 [extracellular space] => H+ [cytosol] + Riboflavin C17H20N4O6 [cytosol]
   Genes: W291_S157_k141_84_38

103. D-ribose transport via ABC system, EC 3.6.3.17
   ATP [cytosol] + H2O [cytosol] + D-Ribose [extracellular space] => ADP [cytosol] + H+ [cytosol] + Phosphate [cytosol] + D-Ribose [cytosol]
   Genes: W291_S157_k141_79_32 or (W291_S157_k141_108_18 and W291_S157_k141_108_19 and W291_S157_k141_108_20) or (W291_S157_k141_84_199 and W291_S157_k141_84_200 and W291_S157_k141_84_201)

104. L-Rhamnose transport (transport mechanism unknown - evidence from biolog data)
   L-Rhamnose [extracellular space] <=> L-Rhamnose [cytosol]

105. L-rhamnose transport (ATP-dependent)
   ATP [cytosol] + H2O [cytosol] + L-Rhamnose [extracellular space] => ADP [cytosol] + H+ [cytosol] + Phosphate [cytosol] + L-Rhamnose [cytosol]
   Genes: W291_S157_k141_79_156 and W291_S157_k141_79_157

106. Salicin transport via PEP:Pyr PTS
   Phosphoenolpyruvate [cytosol] + Salicin [extracellular space] => Pyruvate [cytosol] + Salicin 6-phosphate [cytosol]
   Genes: W291_S157_k141_116_32 or W291_S157_k141_142_72

107. Tripeptide transport
   ATP [cytosol] + H2O [cytosol] + Serine-glutamine-glycine tripeptide [extracellular space] => ADP [cytosol] + H+ [cytosol] + Phosphate [cytosol] + Serine-glutamine-glycine tripeptide [cytosol]
   Genes: W291_S157_k141_114_191 or (W291_S157_k141_18_17 and W291_S157_k141_18_18)

108. Siderophore Mediated Iron Acquisition: Staphyloferrin A transport via ABC
   ATP [cytosol] + H2O [cytosol] + Iron bound extracellular staphyloferrin B [extracellular space] => ADP [cytosol] + Fe2+ [cytosol] + H+ [cytosol] + Phosphate [cytosol] + Staphyloferrin B [cytosol]
   Genes: W291_S157_k141_142_188

109. STFRNBt
   Staphyloferrin B [cytosol] => Staphyloferrin B [extracellular space]

110. Siderophore Mediated Iron Acquisition: Staphyloferrin B transport via ABC
   ATP [cytosol] + H2O [cytosol] + Iron bound extracellular staphyloferrin A [extracellular space] => ADP [cytosol] + Fe2+ [cytosol] + H+ [cytosol] + Phosphate [cytosol] + Staphyloferrin A [cytosol]
   Genes: W291_S157_k141_142_188

111. Siderophore Mediated Iron Acquisition: Staphyloferrin A export
   ATP [cytosol] + H2O [cytosol] + Staphyloferrin A [cytosol] => ADP [cytosol] + H+ [cytosol] + Phosphate [cytosol] + Staphyloferrin A [extracellular space]
   Genes: W291_S157_k141_142_188

112. Spermidine transport via ABC system, EC 3.6.3.31
   ATP [cytosol] + H2O [cytosol] + Spermidine [extracellular space] => ADP [cytosol] + H+ [cytosol] + Phosphate [cytosol] + Spermidine [cytosol]
   Genes: W291_S157_k141_7_4 or W291_S157_k141_97_70 or W291_S157_k141_97_72

113. Sucrose transport via PEP:Pyr PTS
   Phosphoenolpyruvate [cytosol] + Sucrose [extracellular space] => Pyruvate [cytosol] + Sucrose 6-phosphate [cytosol]
   Genes: W291_S157_k141_94_91

114. Sulfate transport via ABC system, EC 3.6.3.25
   ATP [cytosol] + H2O [cytosol] + Sulfate [extracellular space] => ADP [cytosol] + H+ [cytosol] + Phosphate [cytosol] + Sulfate [cytosol]
   Genes: W291_S157_k141_139_183 or W291_S157_k141_98_20

115. Taurine transport via ABC system, EC 3.6.3.36
   ATP [cytosol] + H2O [cytosol] + Taurine [extracellular space] => ADP [cytosol] + H+ [cytosol] + Phosphate [cytosol] + Taurine [cytosol]
   Genes: W291_S157_k141_126_177 or W291_S157_k141_130_61 or (W291_S157_k141_126_177 and W291_S157_k141_7_4)

116. Trehalose transport via PEP:Pyr PTS, EC 2.7.1.69
   Phosphoenolpyruvate [cytosol] + Trehalose [extracellular space] => Pyruvate [cytosol] + Alpha,alpha'-Trehalose 6-phosphate [cytosol]
   Genes: W291_S157_k141_126_25 and W291_S157_k141_142_98

117. L tryptophan reversible transport via proton symport
   H+ [extracellular space] + L-Tryptophan [extracellular space] => H+ [cytosol] + L-Tryptophan [cytosol]
   Genes: W291_S157_k141_71_100

118. Tetradecanoate transport via proton symport
   H+ [periplasm] + Tetradecanoate (n-C14:0) [periplasm] => H+ [cytosol] + Tetradecanoate (n-C14:0) [cytosol]

119. Trithionate transport
   Trithionate [extracellular space] => Trithionate [periplasm]

120. Uracil transport in via proton symport
   H+ [extracellular space] + Uracil [extracellular space] => H+ [cytosol] + Uracil [cytosol]
   Genes: W291_S157_k141_142_4 or W291_S157_k141_79_79

121. L-valine transport via ABC system
   ATP [cytosol] + H2O [cytosol] + L-Valine [extracellular space] => ADP [cytosol] + H+ [cytosol] + Phosphate [cytosol] + L-Valine [cytosol]
   Genes: W291_S157_k141_114_97 or W291_S157_k141_89_46 or W291_S157_k141_89_47 or W291_S157_k141_93_64 or W291_S157_k141_93_65

122. L valine reversible transport via proton symport
   H+ [extracellular space] + L-Valine [extracellular space] => H+ [cytosol] + L-Valine [cytosol]
   Genes: W291_S157_k141_90_30

123. Xanthine transport in via proton symport
   H+ [extracellular space] + Xanthine [extracellular space] => H+ [cytosol] + Xanthine [cytosol]
   Genes: W291_S157_k141_114_7 or W291_S157_k141_114_8 or W291_S157_k141_71_10

124. D-xylose transport via ABC system
   ATP [cytosol] + H2O [cytosol] + D-Xylose [extracellular space] => ADP [cytosol] + H+ [cytosol] + Phosphate [cytosol] + D-Xylose [cytosol]
   Genes: W291_S157_k141_79_156 and W291_S157_k141_79_157

125. D-xylose transport in via proton symport
   H+ [extracellular space] + D-Xylose [extracellular space] => H+ [cytosol] + D-Xylose [cytosol]
   Genes: W291_S157_k141_79_33

126. Zinc transport via ABC system, EC 3.6.3.5
   ATP [cytosol] + H2O [cytosol] + Zinc [extracellular space] => ADP [cytosol] + H+ [cytosol] + Phosphate [cytosol] + Zinc [cytosol]
   Genes: W291_S157_k141_18_21 or W291_S157_k141_84_212

127. Acetoin transport via ABC system
   R Acetoin [extracellular space] + ATP [cytosol] + H2O [cytosol] => R Acetoin [cytosol] + ADP [cytosol] + H+ [cytosol] + Phosphate [cytosol]
   Genes: W291_S157_k141_71_143 or (W291_S157_k141_108_52 and W291_S157_k141_92_43)

128. Acetoin efflux  via ABC system
   R Acetoin [cytosol] + ATP [cytosol] + H2O [cytosol] => R Acetoin [extracellular space] + ADP [cytosol] + H+ [cytosol] + Phosphate [cytosol]
   Genes: W291_S157_k141_108_52 and W291_S157_k141_92_43

129. Cobalt (Co+2) transport via diffusion (extracellular to cytoplasm)
   Co2+ [cytosol] <=> Co2+ [extracellular space]
   Genes: W291_S157_k141_114_43 or W291_S157_k141_142_293 or W291_S157_k141_71_227 or W291_S157_k141_77_108 or W291_S157_k141_97_25

130. Cobalt transport via ABC system
   ATP [cytosol] + Co2+ [extracellular space] + H2O [cytosol] => ADP [cytosol] + Co2+ [cytosol] + H+ [cytosol] + Phosphate [cytosol]
   Genes: W291_S157_k141_18_21 or (W291_S157_k141_94_10 and W291_S157_k141_94_11 and W291_S157_k141_94_12 and W291_S157_k141_94_13) or (W291_S157_k141_146_34 and W291_S157_k141_146_35 and W291_S157_k141_146_36 and W291_S157_k141_94_10 and W291_S157_k141_94_11)

131. Nickel transport via ABC system, EC 3.6.3.24
   ATP [cytosol] + H2O [cytosol] + Nickel [extracellular space] => ADP [cytosol] + H+ [cytosol] + Nickel [cytosol] + Phosphate [cytosol]
   Genes: W291_S157_k141_18_21 or (W291_S157_k141_79_159 and W291_S157_k141_79_160)

132. Nickel transport in/out via permease(noH+)
   Nickel [cytosol] <=> Nickel [extracellular space]